Glycerolipid metabolism - Burkholderia pseudomallei 1106a
KEGG pathway bpl00561
Organism: Burkholderia pseudomallei 1106a (Prokaryotes > Bacteria > Betaproteobacteria > Burkholderia)
Genes are placed on KEGG's reference pathway by orthology. The organism may not use every step.
Only part of this genome's gene assignments is listed here.
Class: Metabolism > Lipid metabolism

Acylglycerol degradation (module M00098, partly present):
1. Triacylglycerol => 1,2-Diacyl-sn-glycerol. Triacylglycerol + H2O <=> 1,2-Diacyl-sn-glycerol + Fatty acid (R02250, EC 3.1.1.3). Catalysed by triacylglycerol lipase: BURPS1106A_A2366.
2. 1,2-Diacyl-sn-glycerol => 1-Acylglycerol. 1,2-Diacyl-sn-glycerol + H2O <=> 1-Acylglycerol + Fatty acid (R02687, EC 3.1.1.3). Catalysed by triacylglycerol lipase: BURPS1106A_A2366.
3. 1-Acylglycerol => Glycerol. Reaction R01351.

Further reactions:
- Glycerol => sn-Glycerol 3-phosphate. ATP + Glycerol <=> ADP + sn-Glycerol 3-phosphate (R00847, EC 2.7.1.30). Catalysed by glycerol kinase: glpK (BURPS1106A_0739).
- 1,2-Diacyl-sn-glycerol => Phosphatidate. ATP + 1,2-Diacyl-sn-glycerol <=> ADP + Phosphatidate (R02240, EC 2.7.1.107). Catalysed by diacylglycerol kinase (ATP): dgkA (BURPS1106A_1273).
- Digalactosyl-diacylglycerol => 1,2-Diacyl-3-beta-D-galactosyl-sn-glycerol. Digalactosyl-diacylglycerol + H2O <=> 1,2-Diacyl-3-beta-D-galactosyl-sn-glycerol + D-Galactose (R04470, EC 3.2.1.22). Catalysed by alpha-galactosidase: rafA (BURPS1106A_A2815).
- Glycerone => Glycerone phosphate. ATP + Glycerone <=> ADP + Glycerone phosphate (R01011, EC 2.7.1.29). Catalysed by triose/dihydroxyacetone kinase / FAD-AMP lyase (cyclizing): BURPS1106A_2108.
- Glycerone => Glycerone phosphate. Phosphoenolpyruvate + Glycerone <=> Pyruvate + Glycerone phosphate (R01012, EC 2.7.1.121). Catalysed by phosphoenolpyruvate---glycerone phosphotransferase subunit DhaK: dhaK (BURPS1106A_A0365); phosphoenolpyruvate---glycerone phosphotransferase subunit DhaL: dhaL (BURPS1106A_A0366).
- D-Glyceraldehyde <=> D-Glycerate. D-Glyceraldehyde + NAD+ + H2O <=> D-Glycerate + NADH + H+ (R01752, EC 1.2.1.3). Catalysed by aldehyde dehydrogenase (NAD+): BURPS1106A_1083.
- D-Glycerate => 2-Phospho-D-glycerate. D-Glycerate + ATP <=> 2-Phospho-D-glycerate + ADP (R08572, EC 2.7.1.165). Catalysed by glycerate 2-kinase: glxK (BURPS1106A_2368), BURPS1106A_A0173.
- Glycerol <=> D-Glyceraldehyde. Glycerol + NADP+ <=> D-Glyceraldehyde + NADPH + H+ (R01041, EC 1.1.1.2). Catalysed by alcohol dehydrogenase (NADP+): BURPS1106A_0187.
- Acyl-[acyl-carrier protein] => Acyl phosphate. Acyl-[acyl-carrier protein] + Orthophosphate <=> Acyl phosphate + Acyl-carrier protein (R12240, EC 2.3.1.274). Catalysed by phosphate acyltransferase: plsX (BURPS1106A_2854).
